The Consensus Genome-Scale Metabolic Model of Yeast (ankueken/concordant_complexes): Glycolysis
Organism: Saccharomyces cerevisiae S288C
81 reactions and 61 genes.

1. 3-methyl-2-oxobutanoate decarboxylase
   3-methyl-2-oxobutanoate + H+ -> CO2 + isobutyraldehyde  (cytoplasm)
   Genes: PDC6 [YGR087C] or PDC1 [YLR044C] or PDC5 [YLR134W]

2. aldehyde dehydrogenase (isobutyl alcohol, NAD)
   H+ + isobutyraldehyde + NADH -> isobutanol + NAD  (cytoplasm)
   Genes: ADH5 [YBR145W] or SFA1 [YDL168W] or ADH1 [YOL086C]

3. aldehyde dehydrogenase (isobutyl alcohol, NADP)
   H+ + isobutyraldehyde + NADPH -> isobutanol + NADP(+)  (cytoplasm)
   Genes: ADH7 [YCR105W] or ADH6 [YMR318C]

4. aldehyde dehydrogenase (acetaldehyde, NADP)
   acetaldehyde + H2O + NADP(+) -> acetate + 2 H+ + NADPH  (cytoplasm)
   Genes: ALD6 [YPL061W]

5. acetyl-CoA synthetase
   acetate + ATP + CoA -> acetyl-CoA + AMP + diphosphate  (cytoplasm)
   Genes: ACS1 [YAL054C] or ACS2 [YLR153C]

6. aldehyde dehydrogenase (indole-3-acetaldehyde, NADP)
   H2O + indol-3-ylacetaldehyde + NADP(+) -> 2 H+ + indole-3-acetate + NADPH  (cytoplasm)
   Genes: ALD6 [YPL061W]

7. 3-methyl-2-oxopentanoate decarboxylase
   (S)-3-methyl-2-oxopentanoate + H+ -> 2-methylbutanal + CO2  (cytoplasm)
   Genes: THI3 [YDL080C] or PDC6 [YGR087C] or PDC1 [YLR044C] or PDC5 [YLR134W]

8. aldehyde dehydrogenase (2-methylbutanol, NAD)
   2-methylbutanal + H+ + NADH -> 2-methylbutanol + NAD  (cytoplasm)
   Genes: ADH5 [YBR145W] or SFA1 [YDL168W] or ADH1 [YOL086C]

9. aldehyde dehydrogenase (2-methylbutanol, NADP)
   2-methylbutanal + H+ + NADPH -> 2-methylbutanol + NADP(+)  (cytoplasm)
   Genes: ADH7 [YCR105W] or YPR1 [YDR368W] or ADH6 [YMR318C]

10. 4-methyl-2-oxopentanoate decarboxylase
   4-methyl-2-oxopentanoate + H+ -> 3-methylbutanal + CO2  (cytoplasm)
   Genes: THI3 [YDL080C]
   Note: NOTES: MetaNetX ID curated (PR #220)

11. aldehyde dehydrogenase (isoamyl alcohol, NAD)
   3-methylbutanal + H+ + NADH -> isoamylol + NAD  (cytoplasm)
   Genes: ADH5 [YBR145W] or SFA1 [YDL168W] or ADH1 [YOL086C]
   Note: NOTES: MetaNetX ID curated (PR #220)

12. aldehyde dehydrogenase (isoamyl alcohol, NADP)
   3-methylbutanal + H+ + NADPH -> isoamylol + NADP(+)  (cytoplasm)
   Genes: ADH7 [YCR105W] or ADH6 [YMR318C]
   Note: NOTES: MetaNetX ID curated (PR #220)

13. acetyl-CoA synthetase nuclear
   acetate + ATP + CoA -> acetyl-CoA + AMP + diphosphate  (nucleus)
   Genes: ACS2 [YLR153C]

14. mitochondrial alcohol dehydrogenase
   acetaldehyde + H+ + NADH -> ethanol + NAD  (mitochondrion)
   Genes: ADH4 [YGL256W] or ADH3 [YMR083W]

15. aldehyde dehydrogenase (2-methylbutanol, NAD)
   2-methylbutanal + H+ + NADH -> 2-methylbutanol + NAD  (mitochondrion)
   Genes: ADH4 [YGL256W] or ADH3 [YMR083W]

16. aldehyde dehydrogenase (2-phenylethanol, NAD)
   H+ + NADH + phenylacetaldehyde -> 2-phenylethanol + NAD  (cytoplasm)
   Genes: ADH5 [YBR145W] or SFA1 [YDL168W] or ADH1 [YOL086C]

17. aldehyde dehydrogenase (2-phenylethanol, NAD)
   H+ + NADH + phenylacetaldehyde -> 2-phenylethanol + NAD  (mitochondrion)
   Genes: ADH4 [YGL256W] or ADH3 [YMR083W]

18. aldehyde dehydrogenase (2-phenylethanol, NADP)
   H+ + NADPH + phenylacetaldehyde -> 2-phenylethanol + NADP(+)  (cytoplasm)
   Genes: ADH7 [YCR105W] or ADH6 [YMR318C]

19. aldehyde dehydrogenase (3-aminopropanal, NAD)
   3-aminopropanal + H2O + NAD -> beta-alanine + 2 H+ + NADH  (cytoplasm)
   Genes: HFD1 [YMR110C] or ALD3 [YMR169C] or ALD2 [YMR170C]

20. aldehyde dehydrogenase (acetylaldehyde, NAD)
   acetaldehyde + H2O + NAD -> acetate + 2 H+ + NADH  (mitochondrion)
   Genes: ALD4 [YOR374W]

21. acetyl-CoA synthetase
   acetate + ATP + CoA -> acetyl-CoA + AMP + diphosphate  (mitochondrion)
   Genes: ACS1 [YAL054C]

22. aldehyde dehydrogenase (acetylaldehyde, NADP)
   acetaldehyde + H2O + NADP(+) -> acetate + 2 H+ + NADPH  (mitochondrion)
   Genes: ALD5 [YER073W] or ALD4 [YOR374W]

23. aldehyde dehydrogenase (indole-3-acetaldehyde, NAD)
   H2O + indol-3-ylacetaldehyde + NAD -> 2 H+ + indole-3-acetate + NADH  (mitochondrion)
   Genes: ALD4 [YOR374W]

24. aldehyde dehydrogenase (indole-3-acetaldehyde, NADP)
   H2O + indol-3-ylacetaldehyde + NADP(+) -> 2 H+ + indole-3-acetate + NADPH  (mitochondrion)
   Genes: ALD5 [YER073W] or ALD4 [YOR374W]

25. aldehyde dehydrogenase (isoamyl alcohol, NAD)
   3-methylbutanal + H+ + NADH -> isoamylol + NAD  (mitochondrion)
   Genes: ADH4 [YGL256W] or ADH3 [YMR083W]
   Note: NOTES: MetaNetX ID curated (PR #220)

26. aldehyde dehydrogenase (isobutyl alcohol, NAD)
   H+ + isobutyraldehyde + NADH -> isobutanol + NAD  (mitochondrion)
   Genes: ADH4 [YGL256W] or ADH3 [YMR083W]

27. aldehyde dehydrogenase (phenylacetaldehyde, NAD)
   H2O + NAD + phenylacetaldehyde -> 2 H+ + NADH + phenylacetic acid  (cytoplasm)
   Genes: ALD3 [YMR169C] or ALD2 [YMR170C]

28. aldehyde dehydrogenase (tryptophol, NAD)
   H+ + indol-3-ylacetaldehyde + NADH -> NAD + tryptophol  (mitochondrion)
   Genes: ADH4 [YGL256W] or ADH3 [YMR083W]

29. Aminobutyraldehyde dehydrogenase
   4-aminobutanal + H2O + NAD -> gamma-aminobutyrate + 2 H+ + NADH  (mitochondrion)
   Genes: ALD4 [YOR374W]

30. D-fructose 1-phosphate D-glyceraldehyde-3-phosphate-lyase
   D-fructose 1-phosphate <-> D-glyceraldehyde + dihydroxyacetone phosphate  (cytoplasm)
   Genes: FBA1 [YKL060C]

31. fructose-bisphosphate aldolase
   D-fructose 1,6-bisphosphate <-> dihydroxyacetone phosphate + glyceraldehyde 3-phosphate  (cytoplasm)
   Genes: FBA1 [YKL060C]

32. sedoheptulose 1,7-bisphosphate D-glyceraldehyde-3-phosphate-lyase
   sedoheptulose 1,7-bisphosphate <-> D-erythrose 4-phosphate + dihydroxyacetone phosphate  (cytoplasm)
   Genes: FBA1 [YKL060C]

33. triose-phosphate isomerase
   dihydroxyacetone phosphate <-> glyceraldehyde 3-phosphate  (cytoplasm)
   Genes: TPI1 [YDR050C]

34. glyceraldehyde-3-phosphate dehydrogenase
   glyceraldehyde 3-phosphate + NAD + phosphate <-> 1,3-bisphospho-D-glycerate + H+ + NADH  (cytoplasm)
   Genes: TDH3 [YGR192C] or TDH1 [YJL052W] or TDH2 [YJR009C]

35. diphosphoglyceromutase
   1,3-bisphospho-D-glycerate <-> 2,3-bisphospho-D-glyceric acid + H+  (cytoplasm)
   Genes: GPM1 [YKL152C]

36. phosphoglycerate kinase
   1,3-bisphospho-D-glycerate + ADP <-> 3-phosphonato-D-glycerate(3-) + ATP  (cytoplasm)
   Genes: PGK1 [YCR012W]

37. phosphoglycerate mutase
   3-phosphonato-D-glycerate(3-) <-> 2-phospho-D-glyceric acid  (cytoplasm)
   Genes: YOR283W or GPM1 [YKL152C]

38. enolase
   2-phospho-D-glyceric acid <-> H2O + phosphoenolpyruvate  (cytoplasm)
   Genes: ERR2 [YPL281C] or ENO1 [YGR254W] or ENO2 [YHR174W] or ERR3 [YMR323W] or ERR1 [YOR393W]

39. pyruvate kinase
   ADP + H+ + phosphoenolpyruvate -> ATP + pyruvate  (cytoplasm)
   Genes: CDC19 [YAL038W] or PYK2 [YOR347C]

40. pyruvate decarboxylase
   H+ + pyruvate -> acetaldehyde + CO2  (cytoplasm)
   Genes: PDC6 [YGR087C] or PDC1 [YLR044C] or PDC5 [YLR134W]

41. acetaldehyde condensation
   2 acetaldehyde -> (R)-acetoin  (cytoplasm)
   Genes: PDC6 [YGR087C] or PDC1 [YLR044C] or PDC5 [YLR134W]

42. pyruvate decarboxylase (acetoin-forming)
   acetaldehyde + H+ + pyruvate -> (R)-acetoin + CO2  (cytoplasm)
   Genes: PDC6 [YGR087C] or PDC1 [YLR044C] or PDC5 [YLR134W]

43. alcohol dehydrogenase, (acetaldehyde to ethanol)
   acetaldehyde + H+ + NADH -> ethanol + NAD  (cytoplasm)
   Genes: ADH5 [YBR145W] or ADH1 [YOL086C]

44. alcohol dehydrogenase (ethanol to acetaldehyde)
   ethanol + NAD -> acetaldehyde + H+ + NADH  (cytoplasm)
   Genes: ADH2 [YMR303C]

45. acetaldehyde dehydrogenase
   acetaldehyde + H2O + NAD -> acetate + 2 H+ + NADH  (cytoplasm)
   Genes: HFD1 [YMR110C] or ALD2 [YMR170C] or ALD5 [YER073W] or ALD4 [YOR374W]
   Note: NOTES: MetaNetX ID curated (PR #220) | KEGG ID curated (PR #220) | model.S(601,851) curated (PR #222)

46. formaldehyde dehydrogenase
   formaldehyde + glutathione + NAD -> H+ + NADH + S-formylglutathione  (cytoplasm)
   Genes: SFA1 [YDL168W]

47. glycine cleavage system
   L-glycine + NAD + THF -> 5,10-methylenetetrahydrofolate + ammonium + CO2 + NADH  (mitochondrion)
   Genes: GCV3 [YAL044C] and GCV1 [YDR019C] and LPD1 [YFL018C] and GCV2 [YMR189W]

48. hexokinase (D-fructose:ATP)
   ATP + D-fructose -> ADP + D-fructose 6-phosphate + H+  (cytoplasm)
   Genes: NGK1 [YLR446W] or HXK1 [YFR053C] or HXK2 [YGL253W]

49. glucose-6-phosphate isomerase
   D-glucose 6-phosphate <-> D-fructose 6-phosphate  (cytoplasm)
   Genes: PGI1 [YBR196C]
   Note: NOTES: alternative MetaNetX ID MNXR130328 (PR #220)

50. phosphofructokinase
   ATP + D-fructose 6-phosphate -> ADP + D-fructose 1,6-bisphosphate + H+  (cytoplasm)
   Genes: PFK2 [YMR205C] or (PFK1 [YGR240C] and PFK2 [YMR205C])

51. fructose-bisphosphatase
   D-fructose 1,6-bisphosphate + H2O -> D-fructose 6-phosphate + phosphate  (cytoplasm)
   Genes: FBP1 [YLR377C]
   Note: NOTES: alternative MetaNetX ID MNXR144209 (PR #220)

52. hexokinase (D-glucose:ATP)
   ATP + D-glucose -> ADP + D-glucose 6-phosphate + H+  (cytoplasm)
   Genes: NGK1 [YLR446W] or GLK1 [YCL040W] or HXK1 [YFR053C] or HXK2 [YGL253W] or EMI2 [YDR516C]
   Note: Alternative Name: ATP D-glucose 6-phosphotransferase

53. phosphoglucomutase
   D-glucose 6-phosphate <-> D-glucose 1-phosphate  (cytoplasm)
   Genes: PGM2 [YMR105C] or PGM1 [YKL127W]

54. hexokinase (D-mannose:ATP)
   ATP + D-mannose -> ADP + D-mannose 6-phosphate + H+  (cytoplasm)
   Genes: NGK1 [YLR446W] or HXK1 [YFR053C] or HXK2 [YGL253W]

55. indole-3-pyruvate decarboxylase
   H+ + indole-3-pyruvate -> CO2 + indol-3-ylacetaldehyde  (cytoplasm)
   Genes: PDC6 [YGR087C] or PDC1 [YLR044C] or PDC5 [YLR134W]

56. aldehyde dehydrogenase (tryptophol, NAD)
   H+ + indol-3-ylacetaldehyde + NADH -> NAD + tryptophol  (cytoplasm)
   Genes: ADH5 [YBR145W] or SFA1 [YDL168W] or ADH1 [YOL086C]

57. phosphoenolpyruvate carboxykinase
   ATP + oxaloacetate -> ADP + CO2 + phosphoenolpyruvate  (cytoplasm)
   Genes: PCK1 [YKR097W]

58. phosphopentomutase
   alpha-D-ribose 1-phosphate(2-) <-> ribose-5-phosphate  (cytoplasm)
   Genes: PGM1 [YKL127W] or PGM2 [YMR105C] or PRM15 [YMR278W]

59. pyruvate dehydrogenase
   CoA + NAD + pyruvate -> acetyl-CoA + CO2 + NADH  (mitochondrion)
   Genes: PDB1 [YBR221C] and PDA1 [YER178W] and LPD1 [YFL018C] and PDX1 [YGR193C] and LAT1 [YNL071W]

60. tetrahydrofolate aminomethyltransferase
   5,10-methenyl-THF + H2O -> 5-formyltetrahydrofolic acid + H+  (mitochondrion)
   Genes: GCV3 [YAL044C] and GCV1 [YDR019C] and LPD1 [YFL018C] and GCV2 [YMR189W]

61. UDPglucose 4-epimerase
   UDP-D-glucose <-> UDP-D-galactose  (cytoplasm)
   Genes: GAL10 [YBR019C]
   Note: NOTES: MetaNetX ID curated (PR #220) | KEGG ID curated (PR #220)

62. aldehyde dehydrogenase (1-propanol, NAD)
   H+ + NADH + propanal -> NAD + propanol  (cytoplasm)
   Genes: ADH5 [YBR145W] or SFA1 [YDL168W] or ADH1 [YOL086C]
   Note: NOTES: added for FA ester pathways (PR #190)

63. aldehyde dehydrogenase (1-propanol, NAD)
   H+ + NADH + propanal -> NAD + propanol  (mitochondrion)
   Genes: ADH4 [YGL256W] or ADH3 [YMR083W]
   Note: NOTES: added for FA ester pathways (PR #190)

64. aldehyde dehydrogenase (1-propanol, NADP)
   H+ + NADPH + propanal -> NADP(+) + propanol  (cytoplasm)
   Genes: ADH7 [YCR105W] or YPR1 [YDR368W] or ADH6 [YMR318C]
   Note: NOTES: added for FA ester pathways (PR #190)

65. aldehyde dehydrogenase (methionol, NAD)
   H+ + NADH + methional -> NAD + methionol  (cytoplasm)
   Genes: ADH5 [YBR145W] or SFA1 [YDL168W] or ADH1 [YOL086C]
   Note: NOTES: added for FA ester pathways (PR #190)

66. aldehyde dehydrogenase (methionol, NAD)
   H+ + NADH + methional -> NAD + methionol  (mitochondrion)
   Genes: ADH4 [YGL256W] or ADH3 [YMR083W]
   Note: NOTES: added for FA ester pathways (PR #190)

67. aldehyde dehydrogenase (methionol, NADP)
   H+ + NADPH + methional -> NADP(+) + methionol  (cytoplasm)
   Genes: ADH7 [YCR105W] or YPR1 [YDR368W] or ADH6 [YMR318C]
   Note: NOTES: added for FA ester pathways (PR #190)

68. aldehyde dehydrogenase (tyrosol, NAD)
   H+ + NADH + (4-hydroxyphenyl)acetaldehyde -> NAD + tyrosol  (cytoplasm)
   Genes: ADH5 [YBR145W] or SFA1 [YDL168W] or ADH1 [YOL086C]
   Note: NOTES: added for FA ester pathways (PR #190)

69. aldehyde dehydrogenase (tyrosol, NAD)
   H+ + NADH + (4-hydroxyphenyl)acetaldehyde -> NAD + tyrosol  (mitochondrion)
   Genes: ADH4 [YGL256W] or ADH3 [YMR083W]
   Note: NOTES: added for FA ester pathways (PR #190)

70. aldehyde dehydrogenase (tyrosol, NADP)
   H+ + NADPH + (4-hydroxyphenyl)acetaldehyde -> NADP(+) + tyrosol  (cytoplasm)
   Genes: ADH7 [YCR105W] or YPR1 [YDR368W] or ADH6 [YMR318C]
   Note: NOTES: added for FA ester pathways (PR #190)

71. aldehyde dehydrogenase
   H2O + NAD + propanal <-> H+ + NADH + propionate  (cytoplasm)
   Genes: ALD2 [YMR170C] or ALD3 [YMR169C] or ALD4 [YOR374W]
   Note: NOTES: added for FA ester pathways (PR #190)

72. glycine-cleavage complex (lipoamide)
   H+ + L-glycine + lipoamide -> CO2 + S(8)-aminomethyldihydrolipoamide  (mitochondrion)
   Genes: GCV3 [YAL044C] and GCV1 [YDR019C] and LPD1 [YFL018C] and GCV2 [YMR189W]

73. glycine-cleavage system (lipoamide)
   S(8)-aminomethyldihydrolipoamide + THF -> 5,10-methylenetetrahydrofolate + ammonium + dihydrolipoamide  (mitochondrion)
   Genes: GCV3 [YAL044C] and GCV1 [YDR019C] and LPD1 [YFL018C] and GCV2 [YMR189W]

74. glycine-cleavage complex (lipoamide)
   dihydrolipoamide + NAD -> H+ + lipoamide + NADH  (mitochondrion)
   Genes: (GCV3 [YAL044C] and GCV1 [YDR019C] and LPD1 [YFL018C] and GCV2 [YMR189W]) or (KGD2 [YDR148C] and LPD1 [YFL018C] and KGD1 [YIL125W])

75. oxoglutarate dehydrogenase (lipoamide)
   2-oxoglutarate + H+ + lipoamide -> CO2 + S(8)-succinyldihydrolipoamide  (mitochondrion)
   Genes: KGD2 [YDR148C] and LPD1 [YFL018C] and KGD1 [YIL125W]

76. oxoglutarate dehydrogenase (dihydrolipoamide S-succinyltransferase)
   CoA + S(8)-succinyldihydrolipoamide -> dihydrolipoamide + succinyl-CoA  (mitochondrion)
   Genes: KGD2 [YDR148C] and LPD1 [YFL018C] and KGD1 [YIL125W]

77. glycine-cleavage complex (lipoylprotein)
   L-glycine + lipoylprotein -> CO2 + S(8)-aminomethyldihydrolipoylprotein  (mitochondrion)
   Genes: GCV3 [YAL044C] and GCV1 [YDR019C] and LPD1 [YFL018C] and GCV2 [YMR189W]
   Note: NOTES: model.S(606,395) curated (PR #222)

78. glycine-cleavage complex (lipoylprotein)
   H+ + S(8)-aminomethyldihydrolipoylprotein + THF -> 5,10-methylenetetrahydrofolate + ammonium + dihydrolipoylprotein  (mitochondrion)
   Genes: GCV3 [YAL044C] and GCV1 [YDR019C] and LPD1 [YFL018C] and GCV2 [YMR189W]
   Note: NOTES: MetaNetX ID curated (PR #220) | KEGG ID curated (PR #220) | model.S(606,396) curated (PR #222)

79. glycine-cleavage complex (lipoylprotein)
   dihydrolipoylprotein + NAD -> H+ + lipoylprotein + NADH  (mitochondrion)
   Genes: GCV3 [YAL044C] and GCV1 [YDR019C] and LPD1 [YFL018C] and GCV2 [YMR189W]

80. phosphofructokinase (s7p)
   ATP + sedoheptulose 7-phosphate -> ADP + H+ + sedoheptulose 1,7-bisphosphate  (cytoplasm)
   Genes: PFK2 [YMR205C] or (PFK1 [YGR240C] and PFK2 [YMR205C])

81. sedoheptulose bisphosphatase
   H2O + sedoheptulose 1,7-bisphosphate -> phosphate + sedoheptulose 7-phosphate  (cytoplasm)
   Genes: SHB17 [YKR043C]
   Note: NOTES: model.S(610,855) curated (PR #222)

Genes: PDC6, PDC1, PDC5, THI3, ACS1, ACS2, ADH2, ADH4, ADH3, ADH5, SFA1, ADH1, ADH7, YPR1, ADH6, HFD1, ALD3, ALD2, ALD6, ALD4, ALD5, FBA1, GPM1, ERR2, ENO1, ENO2, ERR3, ERR1, FBP1, PGI1, TDH3, TDH1, TDH2, GCV3, GCV1, LPD1, GCV2, KGD2, KGD1, NGK1, HXK1, HXK2, GLK1, EMI2, PCK1, PFK2, PFK1, PGM2, PGM1, PGK1, YOR283W, PRM15, PDB1, PDA1, PDX1, LAT1, CDC19, PYK2, TPI1, GAL10, SHB17